# Fatty acid degradation - Brachybacterium sp. GU-2
KEGG pathway brac00071
Organism: Brachybacterium sp. GU-2 (Prokaryotes > Bacteria > Actinomycetota > Brachybacterium)
Genes are placed on KEGG's reference pathway by orthology. The organism may not use every step.
Class: Metabolism > Lipid metabolism

[Reactions]
Palmitoyl-CoA => trans-Hexadec-2-enoyl-CoA. Palmitoyl-CoA + FAD <=> trans-Hexadec-2-enoyl-CoA + FADH2 (R01279, EC 1.3.3.6). Catalysed by acyl-CoA oxidase: RBL05_10465.
Tetradecanoyl-CoA => trans-Tetradec-2-enoyl-CoA. Tetradecanoyl-CoA + FAD <=> trans-Tetradec-2-enoyl-CoA + FADH2 (R03990, EC 1.3.3.6). Catalysed by acyl-CoA oxidase: RBL05_10465.
Lauroyl-CoA => 2-trans-Dodecenoyl-CoA. Lauroyl-CoA + FAD <=> 2-trans-Dodecenoyl-CoA + FADH2 (R03857, EC 1.3.3.6). Catalysed by acyl-CoA oxidase: RBL05_10465.
Decanoyl-CoA => trans-Dec-2-enoyl-CoA. Decanoyl-CoA + FAD <=> trans-Dec-2-enoyl-CoA + FADH2 (R04754, EC 1.3.3.6). Catalysed by acyl-CoA oxidase: RBL05_10465.
Octanoyl-CoA => trans-Oct-2-enoyl-CoA. Octanoyl-CoA + FAD <=> trans-Oct-2-enoyl-CoA + FADH2 (R03777, EC 1.3.3.6). Catalysed by acyl-CoA oxidase: RBL05_10465.
Hexanoyl-CoA => trans-Hex-2-enoyl-CoA. Hexanoyl-CoA + FAD <=> trans-Hex-2-enoyl-CoA + FADH2 (R04751, EC 1.3.3.6). Catalysed by acyl-CoA oxidase: RBL05_10465.
3-Oxohexanoyl-CoA <=> Butanoyl-CoA + Acetyl-CoA. Acetyl-CoA + Butanoyl-CoA <=> CoA + 3-Oxohexanoyl-CoA (R01177, EC 2.3.1.9). Catalysed by acetyl-CoA C-acetyltransferase: RBL05_10455, RBL05_13945, RBL05_14475.
Butanoyl-CoA => Crotonoyl-CoA. Butanoyl-CoA + FAD <=> FADH2 + Crotonoyl-CoA (R01175, EC 1.3.3.6). Catalysed by acyl-CoA oxidase: RBL05_10465.
Acetoacetyl-CoA <=> Acetyl-CoA. 2 Acetyl-CoA <=> CoA + Acetoacetyl-CoA (R00238, EC 2.3.1.9). Catalysed by acetyl-CoA C-acetyltransferase: RBL05_10455, RBL05_13945, RBL05_14475.
Hexadecanoic acid <=> Palmitoyl-CoA. ATP + Hexadecanoic acid + CoA <=> AMP + Palmitoyl-CoA + Diphosphate (R01280, EC 6.2.1.3). Catalysed by long-chain-fatty-acid---CoA ligase: RBL05_01455, RBL05_05340.
Glutaryl-CoA => Crotonoyl-CoA. Glutaryl-CoA + FAD <=> FADH2 + Crotonoyl-CoA + CO2 (R02487, EC 1.3.8.6). Catalysed by glutaryl-CoA dehydrogenase: RBL05_13940.
Primary alcohol <=> Aldehyde. Primary alcohol + NAD+ <=> Aldehyde + NADH + H+ (R00623, EC 1.1.1.1). Catalysed by alcohol dehydrogenase, propanol-preferring: adhP (RBL05_00900).
Oxidized rubredoxin => Reduced rubredoxin. 2 Reduced rubredoxin + NAD+ + H+ <=> 2 Oxidized rubredoxin + NADH (R02000, EC 1.18.1.3). Catalysed by 3-phenylpropionate/trans-cinnamate dioxygenase ferredoxin reductase component: RBL05_04650.

[Modules complete in this genome]
beta-Oxidation, acyl-CoA synthesis (M00086)
